Model Exported from COBRA Toolbox (emilpaulitz/PCM): MetaCyc:L-valine biosynthesis
Organism: an organism or community that the file does not name
5 reactions and 4 genes.

1. L-Valine:2-oxoglutarate aminotransferase (R01214), EC 2.6.1.42
   alpha-Ketoglutarate, 2-Oxoglutarate + L-Valine ⇌ Glutamate + 3-Methyl-2-oxobutanoate  (chloroplast)
   Genes: ATTsu_0_3G45470
   Rhea 24813, 24814; KEGG R01214; MetaNetX MNXR96230

2. (R)-2,3-Dihydroxy-3-methylbutanoate hydro-lyase (R04441), EC 4.2.1.9
   (R)-2,3-dihydroxy-3-methylbutanoate ⇌ H2O, water + 3-Methyl-2-oxobutanoate  (chloroplast)
   Genes: ATTsu_0_3G33170
   Rhea 20936, 20937; KEGG R04441; MetaNetX MNXR97358

3. pyruvate:pyruvate acetaldehydetransferase (decarboxylating); (R00006), EC 2.2.1.6
   2 Pyruvate + H+, proton → CO2, carbon dioxide + 2-Acetolactate  (chloroplast)
   Genes: ATTsu_0_3G44400
   Rhea 25249, 25250; KEGG R00006; MetaNetX MNXR146819

4. 2,3-Dihydroxy-3-methylbutanoate:NADP+ oxidoreductase (isomerizing) (R03051), EC 1.1.1.86
   NADPH + H+, proton + 2-Acetolactate ⇌ NADP+ + (R)-2,3-dihydroxy-3-methylbutanoate  (chloroplast)
   Genes: ATTsu_0_3G53980
   Rhea 22068, 22069; KEGG R03051; MetaNetX MNXR173045

5. (R)-2,3-dihydroxy-3-methylbutanoate:NADP+ oxidoreductase (isomerizing) (R04439), EC 1.1.1.86
   NADP+ + (R)-2,3-dihydroxy-3-methylbutanoate ⇌ NADPH + H+, proton + 2-Acetolactate  (chloroplast)
   Genes: ATTsu_0_3G53980
   Rhea 22068, 22069; KEGG R04439; MetaNetX MNXR173045

Genes: ATTsu_0_3G44400, ATTsu_0_3G45470, ATTsu_0_3G53980, ATTsu_0_3G33170